One subsystem of SvH1_transposed_filled_constrained (YahyaFarooqi/AntiGEM), a genome-scale metabolic model of Bacillus subtilis subsp. subtilis str. 168: 10 reactions and 6 genes.
The model file names no subsystems; reactions are grouped by the subsystem or pathway that their identifiers have in BiGG, VMH, KEGG or MetaCyc, so a group may be only a fragment of its pathway.

1. Acetoacetate transport via proton symport
   Acetoacetate [cytosol] + H+ [cytosol] -> Acetoacetate [extracellular space] + H+ [extracellular space]
   MetaNetX MNXR95207

2. Acetate reversible transport via proton symport
   Acetate [cytosol] + H+ [cytosol] -> Acetate [extracellular space] + H+ [extracellular space]
   MetaNetX MNXR95429

3. CO2 transporter via diffusion
   CO2 [cytosol] -> CO2 [extracellular space]
   MetaNetX MNXR96810

4. Citrate reversible transport via symport
   Citrate [extracellular space] + H+ [extracellular space] -> Citrate [cytosol] + H+ [cytosol]
   Genes: cimH [BSU38770] or yraO [BSU26860]
   Rhea 32126, 32123; MetaNetX MNXR96746

5. Glycine reversible transport via proton symport
   Glycine [extracellular space] + H+ [extracellular space] -> Glycine [cytosol] + H+ [cytosol]
   Rhea 28901, 28902; MetaNetX MNXR100368 Closed in the default model.

6. H2O transport via diffusion
   H2O [cytosol] -> H2O [extracellular space]
   Rhea 29668, 29669; MetaNetX MNXR98641

7. O2 transport  diffusion
   O2 [extracellular space] -> O2 [cytosol]
   MetaNetX MNXR102090

8. Ammonia reversible transport
   Ammonium [extracellular space] <-> Ammonium [cytosol]
   Genes: amtB [BSU36510]
   Rhea 28749, 28748; MetaNetX MNXR101950

9. Phosphate reversible transport via symport
   H+ [extracellular space] + Phosphate [extracellular space] -> H+ [cytosol] + Phosphate [cytosol]
   Genes: pitB [BSU12840]
   Rhea 29939, 29941; MetaNetX MNXR102872

10. Succinate transport via proton symport
   H+ [cytosol] + Succinate [cytosol] -> H+ [extracellular space] + Succinate [extracellular space]
   Genes: maeS [BSU07570] or dctP [BSU04470]
   MetaNetX MNXR104622

Subsystem: Transport, extracellular